# Cardiolipin Biosynthesis CL(14:0/15:0/18:2(9Z,11Z)/24:0) (SMP0199426, PW201119)

Organism: Homo sapiens
Category: Metabolite Pathway / Metabolic

## Description
Cardiolipin (CL) is an important component of the inner mitochondrial membrane where it constitutes about 20% of the total lipid composition. It is essential for the optimal function of numerous enzymes that are involved in mitochondrial energy metabolism (Wikipedia). Cardiolipin biosynthesis occurs mainly in the mitochondria, but there also exists an alternative synthesis route for CDP-diacylglycerol that takes place in the endoplasmic reticulum. This second route may supplement this pathway. All membrane-localized enzymes are coloured dark green in the image. First, dihydroxyacetone phosphate (or glycerone phosphate) from glycolysis is used by the cytosolic enzyme glycerol-3-phosphate dehydrogenase [NAD(+)] to synthesize sn-glycerol 3-phosphate. Second, the mitochondrial outer membrane enzyme glycerol-3-phosphate acyltransferase esterifies an acyl-group to the sn-1 position of sn-glycerol 3-phosphate to form 1-acyl-sn-glycerol 3-phosphate (lysophosphatidic acid or LPA). Third, the enzyme 1-acyl-sn-glycerol-3-phosphate acyltransferase converts LPA into phosphatidic acid (PA or 1,2-diacyl-sn-glycerol 3-phosphate) by esterifying an acyl-group to the sn-2 position of the glycerol backbone. PA is then transferred to the inner mitochondrial membrane to continue cardiolipin synthesis. Fourth, magnesium-dependent phosphatidate cytidylyltransferase catalyzes the conversion of PA into CDP-diacylglycerol. Fifth, CDP-diacylglycerol--glycerol-3-phosphate 3-phosphatidyltransferase synthesizes phosphatidylglycerophosphate (PGP). Sixth, phosphatidylglycerophosphatase and protein-tyrosine phosphatase dephosphorylates PGP to form phosphatidylglycerol (PG). Last, cardiolipin synthase catalyzes the synthesis of cardiolipin by transferring a phosphatidyl group from a second CDP-diacylglycerol to PG. It requires a divalent metal cation cofactor.

## Reactions among these elements
1. Dihydroxyacetone phosphate + NADH => Glycerol 3-phosphate + NAD; enzyme: Glycerol-3-phosphate dehydrogenase [NAD(+)], cytoplasmic (GPD1)
2. CDP-DG(14:0/15:0) + Glycerol 3-phosphate => PGP(14:0/15:0) + Cytidine monophosphate; enzyme: CDP-diacylglycerol--glycerol-3-phosphate 3-phosphatidyltransferase, mitochondrial
3. Tetradecanoyl-CoA  + Glycerol 3-phosphate => Coenzyme A + LysoPA(14:0/0:0); enzyme: Glycerol-3-phosphate acyltransferase (GPAM), glycerol-3-phosphate acyltransferase
4. LysoPA(14:0/0:0) + Pentadecanoyl-CoA => Coenzyme A + PA(14:0/15:0); enzyme: 1-Acyl-sn-glycerol-3-phosphate acyltransferase epsilon

## Proteins
Glycerol-3-phosphate dehydrogenase [NAD(+)], cytoplasmic (GPD1, P21695); 1-Acyl-sn-glycerol-3-phosphate acyltransferase epsilon (AGPAT5, Q9NUQ2); Phosphatidate cytidylyltransferase 2 (CDS2, O95674); CDP-diacylglycerol--glycerol-3-phosphate 3-phosphatidyltransferase, mitochondrial (PGS1, Q32NB8); Phosphatidylglycerophosphatase and protein-tyrosine phosphatase 1 (PTPMT1, Q8WUK0); Glycerol-3-phosphate acyltransferase

## Genes in the diagram
GPAM

## Metabolites
CDP-DG(14:0/15:0); Coenzyme A; Cytidine monophosphate; Cytidine triphosphate; Dihydroxyacetone phosphate; Glycerol 3-phosphate; Hydrogen Ion; LysoPA(14:0/0:0); NAD; NADH; PA(14:0/15:0); Pentadecanoyl-CoA; PG(16:0/16:0); PGP(14:0/15:0); Phosphate; Pyrophosphate; Tetradecanoyl-CoA ; Water

## References
PMID 16678169, PMID 21173190, PMID 22409430, PMID 18238778, PMID 24549054, PMID 7772607, PMID 14702039, PMID 17974005